AGORA2 Salmonella enterica subsp houtenae str ATCC BAA 1581: N-glycan degradation
Organism: Salmonella enterica subsp houtenae str ATCC BAA 1581
8 reactions and 9 genes.

1. alpha-L-fucoside fucohydrolase (AFFH)
   alpha-L-Fucoside + H2O <-> L-fucose + alcohol  (cytosol)
   Genes: WP_000024765.1

2. CMP-N-acetylneuraminate:alpha-N-acetylneuraminyl-2,3-beta-D-galactoside alpha-2,8-N-acetylneuraminyltransferase (ANANBGANANT)
   CMP-N-acetyl-beta-neuraminate(2-) + alpha-N-acetylneuraminosyl-(2->3)-beta-D-galactosyl-(1->4)-beta-D-glucosylceramide(1-) <-> CMP + GD3 + H+  (cytosol)
   Genes: WP_000348068.1 or SEHO0A_RS08770

3. CMP-N-acetylneuraminate:alpha-N-acetylneuraminyl-2,3-beta-D-galactoside alpha-2,8-N-acetylneuraminyltransferase (ANANGAANT)
   alpha-N-Acetylneuraminyl-2,3-beta-D-galactosyl-R + CMP-N-acetyl-beta-neuraminate(2-) <-> alpha-N-Acetylneuraminyl-2,8-alpha-N-acetylneuraminyl-2,3-beta-D- galactosyl-R + CMP + H+  (cytosol)
   Genes: SEHO0A_RS08770 or WP_000348068.1

4. Acylneuraminyl hydrolase (ANH)
   N-acetylneuraminate + GT1b <-> GQ1 + H2O  (cytosol)
   Genes: WP_000871538.1 or SEHO0A_RS23780

5. Acylneuraminyl hydrolase (ANMNLH)
   N-acetylneuraminate + D-galactosyl-N-acylsphingosine + H+ <-> N-Acetylneuraminyl-Galactosylceramide + H2O  (cytosol)
   Genes: SEHO0A_RS23780 or WP_000871538.1

6. beta-L-galactose-1-phosphate phosphohydrolase (BGALPPH)
   D-galactopyranose 1-phosphate + H2O <-> L-Galactose + phosphate  (cytosol)
   Genes: WP_000830101.1

7. Dolichyl-beta-D-mannosyl-phosphate dolichylphosphohydrolase (DCLMPDOH)
   Dolichyl phosphate D-mannose, human liver homolog + 10 H2O <-> dolichyl phosphate(2-) + 10 H+ + 10 D-Mannose  (cytosol)
   Genes: WP_000595630.1

8. UDP-alpha-D-galactose:D-galactosyl-(1->4)-beta-D-glucosyl-R 3-beta-galactosyltransferase (GALGGT)
   D-Galactosyl-1,4-beta-D-glucosyl-R + UDP-D-galactose(2-) <-> D-Galactosyl-1,3-beta-D-galactosyl-1,4-beta-D-glucosyl-R + H+ + UDP  (cytosol)
   Genes: WP_000741222.1 or SEHO0A_RS08020

Genes: WP_000024765.1, WP_000348068.1, SEHO0A_RS08770, WP_000871538.1, SEHO0A_RS23780, WP_000830101.1, WP_000595630.1, WP_000741222.1, SEHO0A_RS08020